One subsystem of ecModel (SysBioChalmers/EnzymeConstrained_humanModels), a genome-scale metabolic model of Homo sapiens: 24 reactions and 3 genes.

reaction | equation | compartment | EC | gene rule | PMID
(arm) | CoA + GTP + itaconate -> pmet_HMR_8662 | mitochondria | - | (SUCLG1 and SUCLG2) or (SUCLA2 and SUCLG1) | -
(No1) | pmet_HMR_8662 [mitochondria] + 1.6947e-05 prot_P53597 [extracellular] + 1.6947e-05 prot_Q96I99 [extracellular] -> GDP [mitochondria] + itaconyl-CoA [mitochondria] + Pi [mitochondria] | several | - | SUCLG1 and SUCLG2 | -
(arm) | ADP + itaconyl-CoA + Pi -> pmet_HMR_8663 | mitochondria | - | (SUCLG1 and SUCLG2) or (SUCLA2 and SUCLG1) | -
(No1) | 1.6947e-05 prot_P53597 [extracellular] + 1.6947e-05 prot_Q96I99 [extracellular] + pmet_HMR_8663 [mitochondria] -> ATP [mitochondria] + CoA [mitochondria] + itaconate [mitochondria] | several | - | SUCLG1 and SUCLG2 | -
(reversible) (arm) | ATP + CoA + itaconate -> pmet_HMR_8663_REV | mitochondria | - | (SUCLG1 and SUCLG2) or (SUCLA2 and SUCLG1) | -
(reversible) (No1) | 1.6947e-05 prot_P53597 [extracellular] + 1.6947e-05 prot_Q96I99 [extracellular] + pmet_HMR_8663_REV [mitochondria] -> ADP [mitochondria] + itaconyl-CoA [mitochondria] + Pi [mitochondria] | several | - | SUCLG1 and SUCLG2 | -
(reversible) (arm) | GDP + itaconyl-CoA + Pi -> pmet_HMR_8662_REV | mitochondria | - | (SUCLG1 and SUCLG2) or (SUCLA2 and SUCLG1) | -
(reversible) (No1) | 1.6947e-05 prot_P53597 [extracellular] + 1.6947e-05 prot_Q96I99 [extracellular] + pmet_HMR_8662_REV [mitochondria] -> CoA [mitochondria] + GTP [mitochondria] + itaconate [mitochondria] | several | - | SUCLG1 and SUCLG2 | -
(reversible) (No2) | 9.9206e-07 prot_P53597 [extracellular] + 9.9206e-07 prot_Q9P2R7 [extracellular] + pmet_HMR_8662_REV [mitochondria] -> CoA [mitochondria] + GTP [mitochondria] + itaconate [mitochondria] | several | - | SUCLA2 and SUCLG1 | -
(reversible) (No2) | 4.7241e-06 prot_P53597 [extracellular] + 4.7241e-06 prot_Q9P2R7 [extracellular] + pmet_HMR_8663_REV [mitochondria] -> ADP [mitochondria] + itaconyl-CoA [mitochondria] + Pi [mitochondria] | several | - | SUCLA2 and SUCLG1 | -
(No2) | 1.2626e-05 prot_P53597 [extracellular] + 1.2626e-05 prot_Q9P2R7 [extracellular] + pmet_HMR_8663 [mitochondria] -> ATP [mitochondria] + CoA [mitochondria] + itaconate [mitochondria] | several | - | SUCLA2 and SUCLG1 | -
(No2) | pmet_HMR_8662 [mitochondria] + 6.8927e-06 prot_P53597 [extracellular] + 6.8927e-06 prot_Q9P2R7 [extracellular] -> GDP [mitochondria] + itaconyl-CoA [mitochondria] + Pi [mitochondria] | several | - | SUCLA2 and SUCLG1 | -
(arm) | ADP + mesaconyl-CoA + Pi -> pmet_HMR_8667 | mitochondria | - | (SUCLG1 and SUCLG2) or (SUCLA2 and SUCLG1) | -
(No1) | 1.6947e-05 prot_P53597 [extracellular] + 1.6947e-05 prot_Q96I99 [extracellular] + pmet_HMR_8667 [mitochondria] -> ATP [mitochondria] + CoA [mitochondria] + mesaconate [mitochondria] | several | - | SUCLG1 and SUCLG2 | -
(arm) | CoA + GTP + mesaconate -> pmet_HMR_8668 | mitochondria | - | (SUCLG1 and SUCLG2) or (SUCLA2 and SUCLG1) | -
(No1) | 1.6947e-05 prot_P53597 [extracellular] + 1.6947e-05 prot_Q96I99 [extracellular] + pmet_HMR_8668 [mitochondria] -> GDP [mitochondria] + mesaconyl-CoA [mitochondria] + Pi [mitochondria] | several | - | SUCLG1 and SUCLG2 | -
(reversible) (arm) | GDP + mesaconyl-CoA + Pi -> pmet_HMR_8668_REV | mitochondria | - | (SUCLG1 and SUCLG2) or (SUCLA2 and SUCLG1) | -
(reversible) (No1) | 1.6947e-05 prot_P53597 [extracellular] + 1.6947e-05 prot_Q96I99 [extracellular] + pmet_HMR_8668_REV [mitochondria] -> CoA [mitochondria] + GTP [mitochondria] + mesaconate [mitochondria] | several | - | SUCLG1 and SUCLG2 | -
(reversible) (arm) | ATP + CoA + mesaconate -> pmet_HMR_8667_REV | mitochondria | - | (SUCLG1 and SUCLG2) or (SUCLA2 and SUCLG1) | -
(reversible) (No1) | 1.6947e-05 prot_P53597 [extracellular] + 1.6947e-05 prot_Q96I99 [extracellular] + pmet_HMR_8667_REV [mitochondria] -> ADP [mitochondria] + mesaconyl-CoA [mitochondria] + Pi [mitochondria] | several | - | SUCLG1 and SUCLG2 | -
(reversible) (No2) | 4.7241e-06 prot_P53597 [extracellular] + 4.7241e-06 prot_Q9P2R7 [extracellular] + pmet_HMR_8667_REV [mitochondria] -> ADP [mitochondria] + mesaconyl-CoA [mitochondria] + Pi [mitochondria] | several | - | SUCLA2 and SUCLG1 | -
(reversible) (No2) | 9.9206e-07 prot_P53597 [extracellular] + 9.9206e-07 prot_Q9P2R7 [extracellular] + pmet_HMR_8668_REV [mitochondria] -> CoA [mitochondria] + GTP [mitochondria] + mesaconate [mitochondria] | several | - | SUCLA2 and SUCLG1 | -
(No2) | 6.8927e-06 prot_P53597 [extracellular] + 6.8927e-06 prot_Q9P2R7 [extracellular] + pmet_HMR_8668 [mitochondria] -> GDP [mitochondria] + mesaconyl-CoA [mitochondria] + Pi [mitochondria] | several | - | SUCLA2 and SUCLG1 | -
(No2) | 1.2626e-05 prot_P53597 [extracellular] + 1.2626e-05 prot_Q9P2R7 [extracellular] + pmet_HMR_8667 [mitochondria] -> ATP [mitochondria] + CoA [mitochondria] + mesaconate [mitochondria] | several | - | SUCLA2 and SUCLG1 | -

Subsystem: C5-branched dibasic acid metabolism